A KEGG organism pathway
Organism: Lactococcus lactis subsp. cremoris MG1363 (Prokaryotes > Bacteria > Bacilli > Lactococcus)
Genes are placed on KEGG's reference pathway by orthology. The organism may not use every step.

Interactions and regulation (reference wiring, genes placed by orthology)
Orthophosphate is linked to the complex of pstA/pstB + pstC + pstD + pstE/pstF (relation type not given).
L-Glutamine is linked to the complex of glnQ + glnP (relation type not given).
Orthophosphoric monoester is linked to the complex of phnC + phnB/llmg_0315 [phnE] + phnD (relation type not given).
Teichoic acid is linked to the complex of tagH + tagG (relation type not given).
Spermidine/Putrescine is linked to the complex of potA + potB + potC + potD (relation type not given).
L-Cystine is linked to the complex of llmg_1590 [tcyC] + llmg_1591 [tcyB] + llmg_1593 [tcyA] (relation type not given).
L-Arginine/L-Lysine/L-Histidine is linked to the complex of gltS + gltP + gltQ (relation type not given).
Maltose/Maltodextrin is linked to msmK (relation type not given).
Betaine/Choline/L-Proline is linked to the complex of busAA + busAB (relation type not given).
Betaine/Choline/L-Proline is linked to the complex of choQ + choS (relation type not given).
Galactose oligosaccharide/Cyclomaltodextrin/Maltodextrin is linked to the complex of msmK + malG + malF + malE (relation type not given).
Bacitracin is linked to llmg_1932 [braD] (relation type not given).
Melibiose/Raffinose/Isomaltotriose is linked to msmK (relation type not given).
Mannitol/D-Sorbitol is linked to msmK (relation type not given).
D-Methionine is linked to the complex of llmg_0341 [metN] + llmg_0342 [metI] + plpA group (plpA, plpB, plpC, plpD) (relation type not given).
Sucrose/Maltose/alpha,alpha-Trehalose is linked to msmK (relation type not given).
Aldotetraouronic acid is linked to the complex of lplC/llmg_1839 [lplC] + lplB + lplA/llmg_1838 [lplA] (relation type not given).
Oligopeptide is linked to the complex of dppF + dppD + dppC + dppB + dppA/llmg_0507 [oppA] (relation type not given).
Cellobiose is linked to the complex of msmK + llmg_1165 [cebG] + llmg_1164 [cebF] + llmg_1163 [cebE] (relation type not given).
alpha-1,5-L-Arabinobiose/alpha-1,5-L-Arabinotriose/alpha-1,5-L-Arabinotetraose is linked to msmK (relation type not given).
Chitobiose is linked to msmK (relation type not given).
D-Glucose/D-Mannose is linked to msmK (relation type not given).
Adenosine/Inosine/Uridine is linked to the complex of bmpA + nupC + nupA + nupB (relation type not given).
Zinc cation is linked to the complex of zitQ + zitP + zitS (relation type not given).
Manganese/Zinc cation is linked to the complex of mtsB + mtsC + mtsA (relation type not given).
AI-2/D-Ribose/D-Xylose is linked to the complex of rbsD + rbsC + rbsB (relation type not given).
Biotin is linked to bioY/llmg_0332 [bioY] (relation type not given).
Biotin is linked to the complex of cbiQ2/cbiQ + cbiO3 + bioY/llmg_0332 [bioY] + cbiO2 (relation type not given).

Genes
potD (llmg_1325): Spermidine/putrescine ABC transporter substrate binding [K11069]
potC (llmg_1326): Spermidine/putrescine ABC transport permease protein potC [K11070]
potB (llmg_1327): Spermidine/putrescine ABC transport system permease protein potB [K11071]
potA (llmg_1328): Spermidine/putrescine ABC transporter, ATP-binding protein [K11072; EC 7.6.2.11]
busAB (llmg_1049): glycine betaine-binding periplasmic protein precursor [K02001, K02002]
busAA (llmg_1048): glycine betaine/proline ABC transporter [K02000; EC 7.6.2.9]
choS (llmg_1699): choline ABC transporter permease and substrate binding protein [K05845, K05846]
choQ (llmg_1700): choline ABC transporter ATP binding protein [K05847; EC 7.6.2.9]
msmK (llmg_0446): multiple sugar-binding transport ATP-binding protein [K10112; EC 7.5.2.-]
malE (llmg_0739): maltose ABC transporter substrate binding protein [K15770]
malF (llmg_0738): maltose transport system permease protein malF [K15771]
malG (llmg_0737): Maltose ABC transporter permease protein malG [K15772]
lplA (llmg_1011): sugar ABC transporter substrate-binding protein [K17318]
llmg_1838: putative sugar ABC transporter substrate-binding protein [K17318]
lplB (llmg_1009): sugar ABC transporter substrate binding protein [K17319]
lplC (llmg_1010): sugar ABC transporter permease [K17320]
llmg_1839: putative sugar ABC transporter permease [K17320]
llmg_1163: sugar ABC transporter substrate-binding protein [K10240]
llmg_1164: putative membrane protein [K10241]
llmg_1165: putative membrane protein [K10242]
bmpA (llmg_1064): basic membrane protein A [K07335]
nupB (llmg_1122): purine/cytidine ABC transporter permease protein [K23535]
nupC (llmg_1121): purine/cytidine ABC transporter permease protein [K23536]
nupA (llmg_1123): purine/cytidine ABC transporter ATP-binding protein [K23537]
rbsB (llmg_0789): ribose ABC transporter substrate binding protein RbsB [K10439]
rbsC (llmg_0788): ribose transport system permease protein RbsC [K10440]
rbsD (llmg_0787): ribose ABC transporter permease protein RbsD [K10441; EC 7.5.2.7]
rbsD (llmg_0786): high affinity ribose transport protein rbsD [K06726; EC 5.4.99.62]
pstE (llmg_1900): phosphate transport substrate binding protein pstE [K02040]
pstF (llmg_1901): phosphate transport substrate binding protein pstF [K02040]
pstD (llmg_1899): phosphate transport system permease protein pstD [K02037]
pstC (llmg_1898): phosphate transport system permease protein pstC [K02038]
pstA (llmg_1896): phosphate ABC transporter ATP-binding protein [K02036; EC 7.3.2.1]
pstB (llmg_1897): phosphate ABC transporter ATP-binding protein [K02036; EC 7.3.2.1]
phnD (llmg_0312): phosphonate ABC transporter, phosphonate-binding protein phnD [K02044]
phnB (llmg_0314): phosphonate transport system permease protein phnB [K02042]
llmg_0315: Phosphonate ABC transporter permease protein [K02042]
phnC (llmg_0313): phosphonates import ATP-binding protein phnC [K02041; EC 7.3.2.2]
glnP (llmg_1942): glutamine ABC transporter permease and substrate binding protein [K10036, K10037]
glnQ (llmg_1943): glutamine ABC transporter ATP-binding protein [K10038; EC 7.4.2.1]
llmg_1593: amino acid ABC transporter substrate binding protein [K02424]
llmg_1591: putative amino-acid ABC transporter permease protein [K10009]
llmg_1590: putative amino-acid ABC transporter ATP-binding protein [K10010; EC 7.4.2.1]
gltS (llmg_0535): Arginine-binding periplasmic protein 1 precursor [K23059]
gltP (llmg_1979): glutamate ABC transporter permease protein [K17077]
gltQ (llmg_1978): glutamate ABC transporter ATP-binding protein [K23060; EC 7.4.2.1]
plpA (llmg_0335): D-methionine-binding lipoprotein plpA precursor [K02073]
plpB (llmg_0336): D-methionine-binding lipoprotein plpB precursor [K02073]
plpC (llmg_0338): D-methionine-binding lipoprotein plpC precursor [K02073]
plpD (llmg_0340): D-methionine-binding lipoprotein plpD precursor [K02073]
llmg_0342: amino acid ABC transporter permease protein [K02072]
llmg_0341: amino acid ABC transporter ATP binding protein [K02071]
dppA (llmg_0362): dipeptide-binding protein precursor [K15580]
llmg_0507: peptide binding protein [K15580]
dppB (llmg_0364): dipeptide transport system permease protein dppB [K15581]
dppC (llmg_0365): dipeptide transport system permease protein dppC [K15582]
dppD (llmg_0366): dipeptide transport ATP-binding protein dppD [K15583]
dppF (llmg_0367): dipeptide transport ATP-binding protein dppF [K10823]
zitS (llmg_2400): zinc ABC transporter substrate binding protein [K09815]
zitP (llmg_2398): zinc ABC transporter permease protein [K09816]
zitQ (llmg_2399): zinc ABC transporter ATP binding protein [K09817; EC 7.2.2.20]
mtsA (llmg_1138): manganese ABC transporter substrate binding protein [K19971]
mtsC (llmg_1137): manganese transport system membrane protein [K19972]
mtsB (llmg_1136): manganese ABC transporter ATP binding protein [K10830; EC 7.2.2.5]
llmg_0332: putative biotin synthesis protein [K03523]
bioY (llmg_1964): putative biotin synthase [K03523]
cbiQ2 (llmg_0289): putative cobalt ABC transporter permease protein [K16785]
cbiQ (llmg_0345): putative cobalt ABC transporter permease protein [K16785]
cbiO3 (llmg_0287): putative cobalt ABC transporter ATP binding protein [K16786; EC 7.-.-.-]
cbiO2 (llmg_0288): putative cobalt ABC transporter ATP binding protein [K16787; EC 7.-.-.-]
tagG (llmg_1622): teichoic acid ABC transporter permease protein [K09692]
tagH (llmg_1623): teichoic acid export ATP-binding protein tagH [K09693; EC 7.5.2.4]
llmg_1932: Sulfate/thiosulfate import ATP-binding protein cysA [K19083]
ftsX (llmg_1545): cell division protein ftsX homolog [K09811]
ftsE (llmg_1546): cell division ATP-binding protein [K09812]
llmg_1202: ABC transporter ABC binding and permease protein [K18889]
llmg_1203: ABC transporter ABC binding and permease protein [K18890]
lmrA (llmg_1856): multidrug resistance ABC transporter ATP-binding and permease protein [K18104; EC 7.6.2.2]
lmrC (llmg_0324): multidrug resistance protein C [K18891]
lmrD (llmg_0325): multidrug resistance protein D [K18892]
llmg_0268: ABC transporter ATP binding protein [K18887]
llmg_0269: ABC transporter ATP-binding and permease protein [K18888]
cydD (llmg_1861): cytochrome D ABC transporter ATP binding and permease protein [K16012]
cydC (llmg_1862): cytochrome D ABC transporter ATP binding and permease protein [K16013]
llmg_1639: ABC transporter ATP-binding protein [K19350]

The pathway described above: ABC transporters - Lactococcus lactis subsp. cremoris MG1363
KEGG pathway llm02010
Class: Environmental Information Processing > Membrane transport
